One subsystem of Path2Models BMID000000140321, a genome-scale metabolic model of Marinithermus hydrothermalis (strain DSM 14884 / JCM 11576 / T1): 23 reactions and 23 genes.
The model assigns no subsystems; reactions are grouped by the KEGG pathway of their KEGG reaction, so a group may be only a fragment of its pathway. Arrows are two-way because the pipeline did not curate directions.

1. L-aspartate:oxygen oxidoreductase, EC 1.4.3.16
   H(+) + hydrogen peroxide + Iminoaspartate <-> dioxygen + L-aspartate(1-)  (intracellular)
   Genes: Marky_2092 or MetaCyc_GHEE_2150_MONOMER

2. L-aspartate:NADP+ oxidoreductase (deaminating), EC 1.4.1.21
   H(+) + H(+) + Iminoaspartate + NADPH <-> L-aspartate(1-) + NADP(+)  (intracellular)
   Genes: Marky_2092

3. L-aspartate:NAD+ oxidoreductase (deaminating), EC 1.4.1.21
   H(+) + H(+) + NADH(2-) + Iminoaspartate <-> L-aspartate(1-) + NAD(+)  (intracellular)
   Genes: Marky_2092

4. deamido-NAD+:ammonia ligase (AMP-forming), EC 6.3.1.5, 6.3.5.1
   H(+) + diphosphate(3-) + AMP + NAD(+) <-> NH4(+) + ATP + deamido-NAD(2-)  (intracellular)
   Genes: Marky_0213 or MetaCyc_GHEE_223_MONOMER

5. ATP:nicotinamide-nucleotide adenylyltransferase, EC 2.7.7.1, 2.7.7.18
   H(+) + nicotinate beta-D-ribonucleotide + ATP <-> diphosphate(3-) + deamido-NAD(2-)  (intracellular)
   Genes: Marky_0266 or MetaCyc_GHEE_277_MONOMER

6. Deamido-NAD+:L-glutamine amido-ligase (AMP-forming), EC 6.3.1.5, 6.3.5.1
   H2O + ATP + deamido-NAD(2-) + L-glutamine zwitterion <-> H(+) + diphosphate(3-) + AMP + NAD(+) + L-glutamate  (intracellular)
   Genes: Marky_0213 or MetaCyc_GHEE_223_MONOMER

7. ATP:nicotinamide-nucleotide adenylyltransferase, EC 2.7.7.1, 2.7.7.18
   H(+) + ATP + beta-nicotinamide D-ribonucleotide <-> diphosphate(3-) + NAD(+)  (intracellular)
   Genes: Marky_0266

8. NADPH:NAD+ oxidoreductase, EC 1.6.1.1, 1.6.1.2
   NADPH + NAD(+) <-> NADH(2-) + NADP(+)  (intracellular)
   Genes: Marky_0614 or Marky_0615 or Marky_0616 or MetaCyc_GHEE_640_MONOMER or MetaCyc_GHEE_642_MONOMER

9. ATP:NAD+ 2'-phosphotransferase, EC 2.7.1.23
   H(+) + NADP(+) + ADP <-> ATP + NAD(+)  (intracellular)
   Genes: Marky_0614 or Marky_0615 or Marky_0616

10. NAD nucleosidase, mitochondrial, EC 3.2.2.5, 3.2.2.6, 3.5.1.-
   H2O + NAD(+) <-> H(+) + nicotinamide + ADP-D-ribose  (intracellular)

11. N-Ribosylnicotinamide:orthophosphate ribosyltransferase, EC 2.4.2.1
   H(+) + nicotinamide + alpha-D-ribose 1-phosphate(2-) <-> beta-nicotinamide D-riboside + phosphate  (intracellular)
   Genes: Marky_0893 or Marky_0922

12. Nicotinamide ribonucleotide phosphohydrolase, EC 3.1.3.5
   H2O + beta-nicotinamide D-ribonucleotide <-> beta-nicotinamide D-riboside + phosphate  (intracellular)
   Genes: Marky_0092

13. Nicotinamide amidohydrolase, EC 3.5.1.19
   H2O + nicotinamide <-> NH4(+) + nicotinate  (intracellular)
   Genes: MetaCyc_GHEE_996_MONOMER

14. Nicotinate D-ribonucleoside:orthophosphate ribosyltransferase, EC 2.4.2.1
   H(+) + nicotinate + alpha-D-ribose 1-phosphate(2-) <-> beta-D-ribosylnicotinate + phosphate  (intracellular)
   Genes: Marky_0893 or Marky_0922

15. Nicotinate D-ribonucleotide phosphohydrolase, EC 3.1.3.5
   nicotinate beta-D-ribonucleotide + H2O <-> beta-D-ribosylnicotinate + phosphate  (intracellular)
   Genes: Marky_0092

16. Nicotinate D-ribonucleotide:diphosphate phosphoribosyltransferase, EC 2.4.2.11
   H(+) + nicotinate + 5-phosphoribosyl diphosphate <-> diphosphate(3-) + nicotinate beta-D-ribonucleotide  (intracellular)
   Genes: Marky_0319 or MetaCyc_GHEE_332_MONOMER

17. Nicotinate-nucleotide:pyrophosphate phosphoribosyltransferase (carboxylating), EC 2.4.2.19
   2 H(+) + 5-phosphoribosyl diphosphate + quinolinate(2-) <-> diphosphate(3-) + CO(2) + nicotinate beta-D-ribonucleotide  (intracellular)
   Genes: Marky_2090 or MetaCyc_GHEE_2148_MONOMER

18. Nicotinamide-D-ribonucleotide amidohydrolase, EC 3.5.1.42
   H2O + beta-nicotinamide D-ribonucleotide <-> NH4(+) + nicotinate beta-D-ribonucleotide  (intracellular)
   Genes: MetaCyc_GHEE_348_MONOMER

19. Nicotinamide D-ribonucleotide phosphoribohydrolase, EC 3.2.2.14
   H2O + beta-nicotinamide D-ribonucleotide <-> H(+) + nicotinamide + D-ribose 5-phosphate  (intracellular)

20. NAD+ phosphohydrolase, EC 3.6.1.22, 3.6.1.9, 6.5.1.2
   H2O + NAD(+) <-> 2 H(+) + AMP + beta-nicotinamide D-ribonucleotide  (intracellular)

21. NADP+ 2'-phosphohydrolase, EC 3.1.3.-
   H2O + NADP(+) <-> NAD(+) + phosphate  (intracellular)

22. (R)-6-hydroxynicotine:oxygen oxidoreductase, EC 1.5.3.6
   H2O + (R)-6-hydroxynicotinium + dioxygen <-> 6-hydroxypseudooxynicotine + hydrogen peroxide  (intracellular)
   Genes: MetaCyc_GHEE_1984_MONOMER

23. glycerone phosphate:iminosuccinate alkyltransferase (cyclizing), EC 2.5.1.72
   Iminoaspartate + glycerone phosphate <-> 2 H2O + quinolinate(2-) + phosphate  (intracellular)
   Genes: Marky_2091 or MetaCyc_GHEE_2149_MONOMER

Genes: Marky_2092, MetaCyc_GHEE_2150_MONOMER, Marky_2091, MetaCyc_GHEE_2149_MONOMER, Marky_2090, MetaCyc_GHEE_2148_MONOMER, Marky_0092, Marky_0893, Marky_0922, Marky_0266, MetaCyc_GHEE_277_MONOMER, Marky_0213, MetaCyc_GHEE_223_MONOMER, Marky_0319, MetaCyc_GHEE_332_MONOMER, Marky_0614, Marky_0615, Marky_0616, MetaCyc_GHEE_640_MONOMER, MetaCyc_GHEE_642_MONOMER, MetaCyc_GHEE_996_MONOMER, MetaCyc_GHEE_348_MONOMER, MetaCyc_GHEE_1984_MONOMER

Subsystem: Nicotinate and nicotinamide metabolism